# Metabolic pathways - Rhodococcus rhodochrous (part 8 of 10)
KEGG pathway rrt01100
Organism: Rhodococcus rhodochrous (Prokaryotes > Bacteria > Actinomycetota > Rhodococcus)
Derived from the reference map by orthology, which does not show that the pathway is active here.

## Further reactions
* Xanthosine 5'-phosphate <=> Xanthosine. Xanthosine 5'-phosphate + H2O <=> Xanthosine + Orthophosphate (R02719, EC 3.1.3.5). Catalysed by 5'-nucleotidase: yhcR, 4535765_02511; 5'-nucleotidase: nagD_1; 5'/3'-nucleotidase: surE.
* Xanthosine <=> Xanthine. Xanthosine + Orthophosphate <=> Xanthine + alpha-D-Ribose 1-phosphate (R02297, EC 2.4.2.1). Catalysed by purine-nucleoside phosphorylase: punA; purine/pyrimidine-nucleoside phosphorylase: 4535765_02489.
* dGTP <=> dGMP. dGTP + H2O <=> dGMP + Diphosphate (R01855, EC 3.6.1.-). Catalysed by XTP/dITP diphosphohydrolase: rdgB (4535765_01731); XTP/dITP diphosphohydrolase: rdgB (4535765_01731), mazG.
* dGTP <=> Deoxyguanosine. dGTP + H2O <=> Deoxyguanosine + Triphosphate (R01856, EC 3.1.5.1). Catalysed by dGTPase: dgt (4535765_03085).
* Deoxyguanosine <=> dGMP. dGMP + H2O <=> Deoxyguanosine + Orthophosphate (R01968, EC 3.1.3.5). Catalysed by 5'-nucleotidase: yhcR, 4535765_02511; 5'-nucleotidase: nagD_1; 5'/3'-nucleotidase: surE.
* Deoxyguanosine <=> Guanine. Deoxyguanosine + Orthophosphate <=> Guanine + 2-Deoxy-D-ribose 1-phosphate (R01969, EC 2.4.2.1). Catalysed by purine-nucleoside phosphorylase: punA.
* Dihydrofolate <=> Folate. Dihydrofolate + NAD+ <=> Folate + NADH + H+ (R02235, EC 1.5.1.3). Catalysed by dihydrofolate reductase: folA.
* Folate <=> Tetrahydrofolate. Tetrahydrofolate + 2 NAD+ <=> Folate + 2 NADH + 2 H+ (R00937, EC 1.5.1.3). Catalysed by dihydrofolate reductase: folA.
* Tetrahydrofolate <=> 10-Formyltetrahydrofolate. 10-Formyltetrahydrofolate + H2O <=> Formate + Tetrahydrofolate (R00944, EC 3.5.1.10). Catalysed by formyltetrahydrofolate deformylase: purU (4535765_03725).
* Folinic acid <=> 5,10-Methenyltetrahydrofolate. ATP + Folinic acid + H+ <=> ADP + Orthophosphate + 5,10-Methenyltetrahydrofolate (R02301, EC 6.3.3.2). Catalysed by 5-formyltetrahydrofolate cyclo-ligase: 4535765_01065.
* Tetrahydrofolate <=> 10-Formyltetrahydrofolate. L-Methionyl-tRNA + 10-Formyltetrahydrofolate <=> Tetrahydrofolate + N-Formylmethionyl-tRNA (R03940, EC 2.1.2.9). Catalysed by methionyl-tRNA formyltransferase: fmt (4535765_02194).
* Tetrahydrofolate <=> 5,10-Methenyltetrahydrofolate. 5'-Phosphoribosylglycinamide + 5,10-Methenyltetrahydrofolate + H2O <=> 5'-Phosphoribosyl-N-formylglycinamide + Tetrahydrofolate (R04326, EC 2.1.2.2). Catalysed by phosphoribosylglycinamide formyltransferase 1: purN.
* Folate <=> Tetrahydrofolate. Tetrahydrofolate + 2 NADP+ <=> Folate + 2 NADPH + 2 H+ (R00940, EC 1.5.1.3). Catalysed by dihydrofolate reductase: folA.
* Dihydrofolate <=> Folate. Dihydrofolate + NADP+ <=> Folate + NADPH + H+ (R02236, EC 1.5.1.3). Catalysed by dihydrofolate reductase: folA.
* L-Methionine <=> Methanethiol. O-Acetyl-L-homoserine + Methanethiol <=> L-Methionine + Acetate (R00651, EC 2.5.1.49). Catalysed by O-acetylhomoserine (thiol)-lyase: mdeA_2 (4535765_04449).
* Thiosulfate <=> Sulfite. Thiosulfate + Cyanide ion <=> Sulfite + Thiocyanate (R01931, EC 2.8.1.1). Catalysed by thiosulfate/3-mercaptopyruvate sulfurtransferase: sseA_1, 4535765_00791, sseA_2, sseA_3, sseA_4.
* Adenylyl sulfate <=> P1,P4-Bis(5'-adenosyl)tetraphosphate. Adenylyl sulfate + ATP <=> Sulfate + P1,P4-Bis(5'-adenosyl)tetraphosphate (R01618, EC 2.7.7.53). Catalysed by ATP adenylyltransferase: 4535765_02112.
* AMP <=> Adenosine. ATP + Adenosine <=> ADP + AMP (R00185, EC 2.7.1.20). Catalysed by adenosine kinase: adoK (4535765_03017).
* Adenosine <=> Adenine. Adenosine + H2O <=> Adenine + D-Ribose (R01245, EC 3.2.2.1). Catalysed by purine nucleosidase: iunH.
* Adenosine <=> Adenine. Adenosine + Orthophosphate <=> Adenine + alpha-D-Ribose 1-phosphate (R01561, EC 2.4.2.1). Catalysed by purine-nucleoside phosphorylase: punA; purine-nucleoside/S-methyl-5'-thioadenosine phosphorylase / adenosine deaminase: yfiH; purine/pyrimidine-nucleoside phosphorylase: 4535765_02489.
* AMP <=> Adenine. AMP + Diphosphate <=> Adenine + 5-Phospho-alpha-D-ribose 1-diphosphate (R00190, EC 2.4.2.7). Catalysed by adenine phosphoribosyltransferase: apt (4535765_02132).
* P1,P4-Bis(5'-adenosyl)tetraphosphate <=> ADP. ADP + ATP <=> Orthophosphate + P1,P4-Bis(5'-adenosyl)tetraphosphate (R00126, EC 2.7.7.53). Catalysed by ATP adenylyltransferase: 4535765_02112.
* ATP <=> AMP. ATP + H2O <=> AMP + Diphosphate (R00087, EC 3.6.1.9). Catalysed by nucleoside triphosphate diphosphatase: mazG.
* ATP <=> 3',5'-Cyclic AMP. ATP <=> 3',5'-Cyclic AMP + Diphosphate (R00089, EC 4.6.1.1). Catalysed by adenylate cyclase: cyaB_2, cya.
* 3',5'-Cyclic AMP <=> AMP. 3',5'-Cyclic AMP + H2O <=> AMP (R00191, EC 3.1.4.53). Catalysed by 3',5'-cyclic-AMP phosphodiesterase: cpdA (4535765_01469).
* dATP <=> dADP. dATP + Pyruvate <=> dADP + Phosphoenolpyruvate (R01138, EC 2.7.1.40). Catalysed by pyruvate kinase: pyk3.
* dADP <=> dAMP. ATP + dAMP <=> ADP + dADP (R01547, EC 2.7.4.3). Catalysed by adenylate kinase: adk.
* dAMP <=> Deoxyadenosine. dAMP + H2O <=> Deoxyadenosine + Orthophosphate (R02088, EC 3.1.3.5). Catalysed by 5'-nucleotidase: yhcR, 4535765_02511; 5'-nucleotidase: nagD_1; 5'/3'-nucleotidase: surE.
* Deoxyadenosine <=> Deoxyinosine. Deoxyadenosine + H2O <=> Deoxyinosine + Ammonia (R02556, EC 3.5.4.4). Catalysed by adenosine deaminase: 4535765_03417.
* Deoxyadenosine <=> Adenine. Deoxyadenosine + Orthophosphate <=> Adenine + 2-Deoxy-D-ribose 1-phosphate (R02557, EC 2.4.2.1). Catalysed by purine-nucleoside phosphorylase: punA.
* Methanesulfonic acid <=> Sulfite. Methanesulfonic acid + Reduced FMN + Oxygen <=> FMN + Sulfite + H2O + Formaldehyde (R10206, EC 1.14.14.34, 1.14.14.5). Catalysed by FMN reductase: ssuE_1 (4535765_01591), ssuE_2 (4535765_02809); alkanesulfonate monooxygenase: ssuD_1 (4535765_00385), ssuD_2 (4535765_04877).
* Cob(I)yrinate a,c diamide <=> Adenosyl cobyrinate a,c diamide. Cob(I)yrinate a,c diamide + ATP <=> Adenosyl cobyrinate a,c diamide + Triphosphate (R05220, EC 2.5.1.17). Catalysed by cob(I)alamin adenosyltransferase: 4535765_01700; cob(I)alamin adenosyltransferase: btuR.
* 1-(5'-Phosphoribosyl)-5-amino-4-imidazolecarboxamide <=> 5-Amino-4-imidazolecarboxyamide. 1-(5'-Phosphoribosyl)-5-amino-4-imidazolecarboxamide + Diphosphate <=> 5-Amino-4-imidazolecarboxyamide + 5-Phospho-alpha-D-ribose 1-diphosphate (R04378, EC 2.4.2.7). Catalysed by adenine phosphoribosyltransferase: apt.
* Inosine <=> Hypoxanthine. Inosine + H2O <=> Hypoxanthine + D-Ribose (R01770, EC 3.2.2.1). Catalysed by purine nucleosidase: iunH.
* Hypoxanthine <=> Adenine. Adenine + H2O <=> Hypoxanthine + Ammonia (R01244, EC 3.5.4.2). Catalysed by adenine deaminase: add1 (4535765_01396).
* Hypoxanthine <=> Deoxyinosine. Deoxyinosine + Orthophosphate <=> Hypoxanthine + 2-Deoxy-D-ribose 1-phosphate (R02748, EC 2.4.2.1). Catalysed by purine-nucleoside phosphorylase: punA.
* IMP <=> Hypoxanthine. IMP + Diphosphate <=> Hypoxanthine + 5-Phospho-alpha-D-ribose 1-diphosphate (R01132, EC 2.4.2.8). Catalysed by hypoxanthine phosphoribosyltransferase: hpt.
* Dimethylallyl diphosphate <=> tRNA containing 6-isopentenyladenosine. Dimethylallyl diphosphate + tRNA adenine <=> Diphosphate + tRNA containing 6-isopentenyladenosine (R01122, EC 2.5.1.75). Catalysed by tRNA dimethylallyltransferase: miaA (4535765_02027).
* 3-Methyl-2-oxobutanoic acid <=> L-Valine. L-Valine + Pyruvate <=> 3-Methyl-2-oxobutanoic acid + L-Alanine (R01215, EC 2.6.1.66). Catalysed by alanine-synthesizing transaminase: 4535765_04075.
* 3-Methyl-2-oxobutanoic acid <=> L-Valine. L-Valine + H2O + NAD+ <=> 3-Methyl-2-oxobutanoic acid + Ammonia + NADH + H+ (R01434, EC 1.4.1.23). Catalysed by valine dehydrogenase (NAD+): vdh (4535765_04132).
* 3-Methyl-2-oxobutanoic acid <=> [Dihydrolipoyllysine-residue (2-methylpropanoyl)transferase] S-(2-methylpropanoyl)dihydrolipoyllysine. 3-Methyl-2-oxobutanoic acid + Enzyme N6-(lipoyl)lysine <=> [Dihydrolipoyllysine-residue (2-methylpropanoyl)transferase] S-(2-methylpropanoyl)dihydrolipoyllysine + CO2 (R01701, EC 1.2.4.4). Catalysed by 2-oxoisovalerate dehydrogenase E1 component subunit alpha: pdhA; 2-oxoisovalerate dehydrogenase E1 component subunit beta: bkdA2; 2-oxoisovalerate dehydrogenase E1 component: pdhB.
* 2-Oxobutanoate <=> 2-(alpha-Hydroxypropyl)thiamine diphosphate. 2-Oxobutanoate + Thiamin diphosphate <=> 2-(alpha-Hydroxypropyl)thiamine diphosphate + CO2 (R10996, EC 1.2.4.4). Catalysed by 2-oxoisovalerate dehydrogenase E1 component subunit alpha: pdhA; 2-oxoisovalerate dehydrogenase E1 component subunit beta: bkdA2; 2-oxoisovalerate dehydrogenase E1 component: pdhB.
* 2-(alpha-Hydroxypropyl)thiamine diphosphate <=> Enzyme N6-(S-propyldihydrolipoyl)lysine. 2-(alpha-Hydroxypropyl)thiamine diphosphate + Enzyme N6-(lipoyl)lysine <=> Enzyme N6-(S-propyldihydrolipoyl)lysine + Thiamin diphosphate (R10997, EC 1.2.4.4). Catalysed by 2-oxoisovalerate dehydrogenase E1 component subunit alpha: pdhA; 2-oxoisovalerate dehydrogenase E1 component subunit beta: bkdA2; 2-oxoisovalerate dehydrogenase E1 component: pdhB.
* (S)-3-Methyl-2-oxopentanoic acid <=> [Dihydrolipoyllysine-residue (2-methylpropanoyl)transferase] S-(2-methylbutanoyl)dihydrolipoyllysine. (S)-3-Methyl-2-oxopentanoic acid + Enzyme N6-(lipoyl)lysine <=> [Dihydrolipoyllysine-residue (2-methylpropanoyl)transferase] S-(2-methylbutanoyl)dihydrolipoyllysine + CO2 (R04225, EC 1.2.4.4). Catalysed by 2-oxoisovalerate dehydrogenase E1 component subunit alpha: pdhA; 2-oxoisovalerate dehydrogenase E1 component subunit beta: bkdA2; 2-oxoisovalerate dehydrogenase E1 component: pdhB.
* (S)-2-Methylbutanoyl-CoA <=> [Dihydrolipoyllysine-residue (2-methylpropanoyl)transferase] S-(2-methylbutanoyl)dihydrolipoyllysine. (S)-2-Methylbutanoyl-CoA + Enzyme N6-(dihydrolipoyl)lysine <=> CoA + [Dihydrolipoyllysine-residue (2-methylpropanoyl)transferase] S-(2-methylbutanoyl)dihydrolipoyllysine (R03174, EC 2.3.1.168). Catalysed by 2-oxoisovalerate dehydrogenase E2 component (dihydrolipoyl transacylase): pdhC_1.
* D-Fructose <=> D-Fructose 6-phosphate. ATP + D-Fructose <=> ADP + D-Fructose 6-phosphate (R00760, EC 2.7.1.4). Catalysed by fructokinase: rbsK_2 (4535765_01239).
* D-Fructose 1-phosphate <=> Glycerone phosphate. D-Fructose 1-phosphate <=> Glycerone phosphate + D-Glyceraldehyde (R02568, EC 4.1.2.13). Catalysed by fructose-bisphosphate aldolase, class II: fba.
* D-Fructose 1-phosphate <=> D-Fructose 1,6-bisphosphate. ATP + D-Fructose 1-phosphate <=> ADP + D-Fructose 1,6-bisphosphate (R13203, EC 2.7.1.56). Catalysed by 1-phosphofructokinase: pfkB_1 (4535765_02033), pfkB_3 (4535765_03748).
* D-Fructose <=> D-Fructose 1-phosphate. Protein N(pi)-phospho-L-histidine + D-Fructose <=> Protein histidine + D-Fructose 1-phosphate (R03232, EC 2.7.1.202). Catalysed by fructose PTS system EIIBC or EIIC component: fruA (4535765_02032).
* beta-D-Glucose <=> beta-D-Glucose 6-phosphate. ATP + beta-D-Glucose <=> ADP + beta-D-Glucose 6-phosphate (R01600, EC 2.7.1.2). Catalysed by glucokinase: glkA, nanK.
* beta-D-Glucose <=> beta-D-Glucose 6-phosphate. Polyphosphate + beta-D-Glucose <=> Polyphosphate + beta-D-Glucose 6-phosphate (R02187, EC 2.7.1.63). Catalysed by polyphosphate glucokinase: ppgK.
* CTP <=> CMP. CTP + H2O <=> CMP + Diphosphate (R00515, EC 3.6.1.9, 3.6.1.-). Catalysed by nucleoside triphosphate diphosphatase: mazG; nucleoside triphosphate pyrophosphatase: maf (4535765_03376).
* CMP <=> Cytidine. CMP + H2O <=> Cytidine + Orthophosphate (R00511, EC 3.1.3.5). Catalysed by 5'-nucleotidase: yhcR, 4535765_02511; 5'-nucleotidase: nagD_1; 5'/3'-nucleotidase: surE.
* Cytidine <=> Uridine. Cytidine + H2O <=> Uridine + Ammonia (R01878, EC 3.5.4.5). Catalysed by cytidine deaminase: cdd (4535765_03419), bsr (4535765_03818).
* Uracil <=> Pseudouridine 5'-phosphate. Uracil + D-Ribose 5-phosphate <=> Pseudouridine 5'-phosphate + H2O (R01055, EC 4.2.1.70). Catalysed by pseudouridylate synthase: psuG (4535765_01606).
* Cytidine <=> Cytosine. Cytidine + Orthophosphate <=> Cytosine + alpha-D-Ribose 1-phosphate (R02296, EC 2.4.2.2). Catalysed by purine/pyrimidine-nucleoside phosphorylase: 4535765_02489.
* CDP <=> CMP. ATP + CMP <=> ADP + CDP (R00512, EC 2.7.4.25). Catalysed by CMP/dCMP kinase: cmk (4535765_02747).
* dCTP <=> dUTP. dCTP + H2O <=> dUTP + Ammonia (R02325, EC 3.5.4.13). Catalysed by dCTP deaminase: dcd (4535765_04165).
* dUDP <=> dUMP. ATP + dUMP <=> ADP + dUDP (R02098, EC 2.7.4.9). Catalysed by dTMP kinase: tmk.
* Cadaverine <=> 5-Aminopentanal. Cadaverine + H2O + Oxygen <=> 5-Aminopentanal + Ammonia + Hydrogen peroxide (R06740, EC 1.4.3.21). Catalysed by primary-amine oxidase: tynA (4535765_03812).
* L-Serine <=> L-Cysteine. L-Serine + Hydrogen sulfide <=> L-Cysteine + H2O (R00891, EC 4.2.1.22). Catalysed by cystathionine beta-synthase: cbs.
* L-Serine <=> 5,10-Methylenetetrahydromethanopterin. L-Serine + 5,6,7,8-Tetrahydromethanopterin <=> 5,10-Methylenetetrahydromethanopterin + Glycine + H2O (R09099, EC 2.1.2.1). Catalysed by glycine hydroxymethyltransferase: glyA.
* Chitobiose <=> N-Acetyl-D-glucosamine. Chitobiose + H2O <=> 2 N-Acetyl-D-glucosamine (R00022, EC 3.2.1.52). Catalysed by beta-N-acetylhexosaminidase: 4535765_04201.
* Uroporphyrinogen I <=> Coproporphyrinogen I. Uroporphyrinogen I <=> Coproporphyrinogen I + 4 CO2 (R04972, EC 4.1.1.37). Catalysed by uroporphyrinogen decarboxylase: hemE.
* Protoporphyrin <=> Magnesium protoporphyrin. ATP + Protoporphyrin + Magnesium cation + H2O <=> ADP + Orthophosphate + Magnesium protoporphyrin + 2 H+ (R03877, EC 6.6.1.1). Catalysed by magnesium chelatase subunit D: bchI (4535765_03948); magnesium chelatase subunit I: 4535765_01048.
* Heme <=> Heme O. Heme + H2O + trans,trans-Farnesyl diphosphate <=> Heme O + Diphosphate (R07411, EC 2.5.1.141). Catalysed by heme o synthase: cyoE (4535765_02226).
* Heme O <=> Heme A. Heme O + H2O + 2 Acceptor <=> Heme A + 2 Reduced acceptor (R07412, EC 1.17.99.9). Catalysed by heme a synthase: ctaA (4535765_02229).
* Heme <=> Biliverdin. Heme + 6 Reduced ferredoxin + 3 Oxygen + 6 H+ <=> Biliverdin + Fe2+ + CO + 6 Oxidized ferredoxin + 3 H2O (R11579, EC 1.14.15.20). Catalysed by heme oxygenase (biliverdin-producing, ferredoxin): hmuO (4535765_02331).
* Hydroxyproline <=> L-1-Pyrroline-3-hydroxy-5-carboxylate. Hydroxyproline + NAD+ <=> L-1-Pyrroline-3-hydroxy-5-carboxylate + NADH + H+ (R03291, EC 1.5.1.2). Catalysed by pyrroline-5-carboxylate reductase: proC.
* Hydroxyproline <=> L-1-Pyrroline-3-hydroxy-5-carboxylate. Hydroxyproline + NADP+ <=> L-1-Pyrroline-3-hydroxy-5-carboxylate + NADPH + H+ (R03293, EC 1.5.1.2). Catalysed by pyrroline-5-carboxylate reductase: proC.
* alpha-D-Ribose 1-phosphate <=> D-Ribose 5-phosphate (R01057, EC 5.4.2.2). Catalysed by phosphoglucomutase: pgm.
* UMP <=> UTP. UTP + H2O <=> UMP + Diphosphate (R00662, EC 3.6.1.9, 3.6.1.-). Catalysed by nucleoside triphosphate diphosphatase: mazG; nucleoside triphosphate pyrophosphatase: maf.
* UMP <=> Uridine. UMP + H2O <=> Uridine + Orthophosphate (R00963, EC 3.1.3.5). Catalysed by 5'-nucleotidase: yhcR, 4535765_02511; 5'-nucleotidase: nagD_1; 5'/3'-nucleotidase: surE.
* UMP <=> Uracil. UMP + Diphosphate <=> Uracil + 5-Phospho-alpha-D-ribose 1-diphosphate (R00966, EC 2.4.2.9). Catalysed by uracil phosphoribosyltransferase: upp (4535765_03411); pyrimidine operon attenuation protein / uracil phosphoribosyltransferase: pyrR (4535765_02179).
* Thiamin diphosphate <=> Thiamin monophosphate. Thiamin diphosphate + H2O <=> Thiamin monophosphate + Orthophosphate (R00615, EC 3.6.1.-). Catalysed by ribosome biogenesis GTPase / thiamine phosphate phosphatase: rsgA_1, rsgA_2.
* Thiamin diphosphate <=> Thiamin triphosphate. Thiamin diphosphate + ADP <=> Thiamin triphosphate + AMP (R11319, EC 2.7.4.3). Catalysed by adenylate kinase: adk.
* Inositol 1-phosphate <=> myo-Inositol. Inositol 1-phosphate + H2O <=> myo-Inositol + Orthophosphate (R01185, EC 3.1.3.25). Catalysed by myo-inositol-1(or 4)-monophosphatase: suhB_1, suhB_2.
* 1-Phosphatidyl-D-myo-inositol <=> Phosphatidyl-myo-inositol monomannoside. GDP-D-mannose + 1-Phosphatidyl-D-myo-inositol <=> GDP + Phosphatidyl-myo-inositol monomannoside (R12038, EC 2.4.1.345). Catalysed by phosphatidyl-myo-inositol alpha-mannosyltransferase: pimA_1 (4535765_02115).
* Phosphatidyl-myo-inositol monomannoside <=> Triacylated phosphatidyl-myo-inositol monomannoside. Acyl-CoA + Phosphatidyl-myo-inositol monomannoside <=> CoA + Triacylated phosphatidyl-myo-inositol monomannoside (R12039, EC 2.3.1.265). Catalysed by phosphatidylinositol dimannoside acyltransferase: 4535765_02114, 4535765_02554.
* Triacylated phosphatidyl-myo-inositol monomannoside <=> Triacylated phosphatidyl-myo-inositol dimannoside. GDP-D-mannose + Triacylated phosphatidyl-myo-inositol monomannoside <=> GDP + Triacylated phosphatidyl-myo-inositol dimannoside (R12041, EC 2.4.1.346). Catalysed by phosphatidyl-myo-inositol dimannoside synthase: pimB' (4535765_02999).
* Phosphatidyl-myo-inositol monomannoside <=> Phosphatidyl-myo-inositol dimannoside. GDP-D-mannose + Phosphatidyl-myo-inositol monomannoside <=> GDP + Phosphatidyl-myo-inositol dimannoside (R12040, EC 2.4.1.346). Catalysed by phosphatidyl-myo-inositol dimannoside synthase: pimB'.
* Phosphatidyl-myo-inositol dimannoside <=> Triacylated phosphatidyl-myo-inositol dimannoside. Acyl-CoA + Phosphatidyl-myo-inositol dimannoside <=> CoA + Triacylated phosphatidyl-myo-inositol dimannoside (R12042, EC 2.3.1.265). Catalysed by phosphatidylinositol dimannoside acyltransferase: 4535765_02114, 4535765_02554.
* Menaquinone <=> Menaquinol. Menaquinone + H+ + NADH <=> Menaquinol + NAD+ (R02964, EC 1.6.5.2). Catalysed by NAD(P)H dehydrogenase (quinone): kefF (4535765_03571); NAD(P)H dehydrogenase (quinone): qorB (4535765_02586), azoB_2 (4535765_04464).
* 4-Hydroxybenzoate <=> 4-Hydroxybenzaldehyde. 4-Hydroxybenzaldehyde + NAD+ + H2O <=> 4-Hydroxybenzoate + NADH + H+ (R01293, EC 1.2.1.28). Catalysed by benzaldehyde dehydrogenase (NAD): xylC_1, xylC_2.
* 4-Hydroxybenzoate <=> 3,4-Dihydroxybenzoate. 4-Hydroxybenzoate + Oxygen + NADPH + H+ <=> 3,4-Dihydroxybenzoate + NADP+ + H2O (R01298, EC 1.14.13.2). Catalysed by p-hydroxybenzoate 3-monooxygenase: pobA (4535765_04818).
* 2-Polyprenyl-6-methoxy-1,4-benzoquinone <=> 2-Polyprenyl-3-methyl-6-methoxy-1,4-benzoquinone. 2-Polyprenyl-6-methoxy-1,4-benzoquinone + S-Adenosyl-L-methionine <=> 2-Polyprenyl-3-methyl-6-methoxy-1,4-benzoquinone + S-Adenosyl-L-homocysteine (R08774). Catalysed by demethylmenaquinone methyltransferase / 2-methoxy-6-polyprenyl-1,4-benzoquinol methylase: ubiE_2.
* Links Ubiquinol and Ubiquinone. 2 Ubiquinol + Oxygen + 4 H+ <=> 2 Ubiquinone + 2 H2O + 4 H+ (R11325, EC 7.1.1.7). Catalysed by cytochrome bd ubiquinol oxidase subunit I: appC (4535765_00782); cytochrome bd ubiquinol oxidase subunit II: cydB (4535765_00783).
* meso-2,6-Diaminoheptanedioate <=> UDP-N-acetylmuramoyl-L-alanyl-gamma-D-glutamyl-meso-2,6-diaminopimelate. ATP + UDP-N-acetylmuramoyl-L-alanyl-D-glutamate + meso-2,6-Diaminoheptanedioate <=> ADP + Orthophosphate + UDP-N-acetylmuramoyl-L-alanyl-gamma-D-glutamyl-meso-2,6-diaminopimelate (R02788, EC 6.3.2.13). Catalysed by UDP-N-acetylmuramoyl-L-alanyl-D-glutamate--2,6-diaminopimelate ligase: murE_1 (4535765_02346), murE_2 (4535765_02972).
* UDP-N-acetylmuramoyl-L-alanyl-gamma-D-glutamyl-meso-2,6-diaminopimelate <=> UDP-N-acetylmuramoyl-L-alanyl-D-glutamyl-6-carboxy-L-lysyl-D-alanyl-D-alanine. ATP + UDP-N-acetylmuramoyl-L-alanyl-gamma-D-glutamyl-meso-2,6-diaminopimelate + D-Alanyl-D-alanine <=> ADP + Orthophosphate + UDP-N-acetylmuramoyl-L-alanyl-D-glutamyl-6-carboxy-L-lysyl-D-alanyl-D-alanine (R04617, EC 6.3.2.10). Catalysed by UDP-N-acetylmuramoyl-tripeptide--D-alanyl-D-alanine ligase: murF (4535765_02971).
* UDP-N-acetylmuramoyl-L-alanyl-D-glutamyl-6-carboxy-L-lysyl-D-alanyl-D-alanine <=> Undecaprenyl-diphospho-N-acetylmuramoyl-L-alanyl-D-glutamyl-meso-2,6-diaminopimeloyl-D-alanyl-D-alanine. UDP-N-acetylmuramoyl-L-alanyl-D-glutamyl-6-carboxy-L-lysyl-D-alanyl-D-alanine + di-trans,poly-cis-Undecaprenyl phosphate <=> UMP + Undecaprenyl-diphospho-N-acetylmuramoyl-L-alanyl-D-glutamyl-meso-2,6-diaminopimeloyl-D-alanyl-D-alanine (R05630, EC 2.7.8.13). Catalysed by phospho-N-acetylmuramoyl-pentapeptide-transferase: mraY (4535765_02970).
* Undecaprenyl-diphospho-N-acetylmuramoyl-L-alanyl-D-glutamyl-meso-2,6-diaminopimeloyl-D-alanyl-D-alanine <=> Undecaprenyl-diphospho-N-acetylmuramoyl-(N-acetylglucosamine)-L-alanyl-D-glutamyl-meso-2,6-diaminopimeloyl-D-alanyl-D-alanine. Undecaprenyl-diphospho-N-acetylmuramoyl-L-alanyl-D-glutamyl-meso-2,6-diaminopimeloyl-D-alanyl-D-alanine + UDP-N-acetyl-alpha-D-glucosamine <=> Undecaprenyl-diphospho-N-acetylmuramoyl-(N-acetylglucosamine)-L-alanyl-D-glutamyl-meso-2,6-diaminopimeloyl-D-alanyl-D-alanine + UDP (R05032, EC 2.4.1.227). Catalysed by UDP-N-acetylglucosamine--N-acetylmuramyl-(pentapeptide) pyrophosphoryl-undecaprenol N-acetylglucosamine transferase: murG (4535765_02967), 4535765_03901.
* UDP-glucose <=> D-Glucose 1-phosphate. UDP-glucose + H2O <=> UMP + D-Glucose 1-phosphate (R00287, EC 3.6.1.9). Catalysed by nucleoside triphosphate diphosphatase: mazG.
* Sucrose <=> D-Glucose + D-Fructose. Sucrose + H2O <=> D-Fructose + D-Glucose (R00801, EC 3.2.1.20). Catalysed by alpha-glucosidase: malL (4535765_01799).
* alpha,alpha-Trehalose <=> D-Glucose. alpha,alpha-Trehalose + H2O <=> 2 D-Glucose (R00010, EC 3.2.1.28). Catalysed by alpha,alpha-trehalase: 4535765_03125.
* UDP-glucose <=> alpha,alpha'-Trehalose 6-phosphate. UDP-glucose + alpha-D-Glucose 6-phosphate <=> UDP + alpha,alpha'-Trehalose 6-phosphate (R02737, EC 2.4.1.15). Catalysed by trehalose 6-phosphate synthase: otsA_1 (4535765_00697), otsA_2 (4535765_03754).
* alpha,alpha'-Trehalose 6-phosphate <=> alpha,alpha-Trehalose. alpha,alpha'-Trehalose 6-phosphate + H2O <=> alpha,alpha-Trehalose + Orthophosphate (R02778, EC 3.1.3.12). Catalysed by trehalose 6-phosphate phosphatase: otsB (4535765_02594).
* Cellobiose <=> D-Glucose. Cellobiose + H2O <=> 2 D-Glucose (R00306, EC 3.2.1.21). Catalysed by beta-glucosidase: bglB.
* Cellodextrin <=> Cellobiose. Cellodextrin + (n-2) H2O <=> (n-2) D-Glucose + Cellobiose (R02887, EC 3.2.1.21). Catalysed by beta-glucosidase: bglB.
* beta-D-Glucoside <=> D-Glucose. beta-D-Glucoside + H2O <=> D-Glucose + ROH (R03527, EC 3.2.1.21). Catalysed by beta-glucosidase: bglB.
* D-Glucuronolactone <=> D-Glucarate. D-Glucuronolactone + NAD+ + 2 H2O <=> D-Glucarate + NADH + H+ (R02957, EC 1.2.1.3). Catalysed by aldehyde dehydrogenase (NAD+): betB_1, 4535765_00823, 4535765_01616, xylC_3, 4535765_04216, 4535765_04318, gbsA.
* 2,5-Dioxopentanoate <=> 2-Oxoglutarate. 2,5-Dioxopentanoate + NAD+ + H2O <=> 2-Oxoglutarate + NADH + H+ (R11768, EC 1.2.1.-). Catalysed by alpha-ketoglutaric semialdehyde dehydrogenase: aldHT_1 (4535765_00395), aldHT_2 (4535765_04562).
* O-Succinyl-L-homoserine <=> 2-Oxobutanoate. O-Succinyl-L-homoserine + H2O <=> 2-Oxobutanoate + Succinate + Ammonia (R00999, EC 2.5.1.48). Catalysed by cystathionine gamma-synthase: metB.
* O-Succinyl-L-homoserine <=> L-Homocysteine. O-Succinyl-L-homoserine + Hydrogen sulfide <=> L-Homocysteine + Succinate (R01288, EC 2.5.1.48, 2.5.1.-). Catalysed by cystathionine gamma-synthase: metB; O-succinylhomoserine sulfhydrylase: metZ (4535765_03882).
* Toluate <=> cis-1,2-Dihydroxy-4-methylcyclohexa-3,5-diene-1-carboxylate. Toluate + Oxygen + NADPH + H+ <=> cis-1,2-Dihydroxy-4-methylcyclohexa-3,5-diene-1-carboxylate + NADP+ (R05291, EC 1.14.12.-). Catalysed by benzoate/toluate 1,2-dioxygenase subunit alpha: benA; benzoate/toluate 1,2-dioxygenase subunit beta: benB; benzoate/toluate 1,2-dioxygenase reductase component: benC.
* cis-1,2-Dihydroxy-4-methylcyclohexa-3,5-diene-1-carboxylate <=> 4-Methylcatechol. cis-1,2-Dihydroxy-4-methylcyclohexa-3,5-diene-1-carboxylate + NADP+ <=> 4-Methylcatechol + CO2 + NADPH + H+ (R05293, EC 1.3.1.67). Catalysed by dihydroxycyclohexadiene carboxylate dehydrogenase: benD.
* Indole-3-acetaldehyde <=> Indole-3-acetate. Indole-3-acetaldehyde + NAD+ + H2O <=> Indole-3-acetate + NADH + H+ (R02678, EC 1.2.1.3). Catalysed by aldehyde dehydrogenase (NAD+): betB_1, 4535765_00823, 4535765_01616, xylC_3, 4535765_04216, 4535765_04318, gbsA.
* (Indol-3-yl)acetamide <=> Indole-3-acetate. (Indol-3-yl)acetamide + H2O <=> Indole-3-acetate + Ammonia (R03096, EC 3.5.1.4). Catalysed by amidase: gatA_3, gatA_4, nylA, gatA_8.
* 3-Oxoadipate <=> 2-Maleylacetate. 3-Oxoadipate + NAD+ <=> 2-Maleylacetate + NADH + H+ (R02988, EC 1.3.1.32). Catalysed by maleylacetate reductase: tfdF.
* 3-Oxoadipate <=> 2-Maleylacetate. 3-Oxoadipate + NADP+ <=> 2-Maleylacetate + NADPH + H+ (R02989, EC 1.3.1.32). Catalysed by maleylacetate reductase: tfdF.
* 3,4-Dihydroxyphenylacetaldehyde <=> 3,4-Dihydroxyphenylacetate. 3,4-Dihydroxyphenylacetaldehyde + NAD+ + H2O <=> 3,4-Dihydroxyphenylacetate + NADH + H+ (R03300, EC 1.2.1.39). Catalysed by phenylacetaldehyde dehydrogenase: aldH1.
* Formylanthranilate <=> Anthranilate. Formylanthranilate + H2O <=> Formate + Anthranilate (R00988, EC 3.5.1.9). Catalysed by arylformamidase: kynB_1.
* 3-Hydroxyanthranilate <=> Cinnavalininate. 2 3-Hydroxyanthranilate + 4 Oxygen <=> Cinnavalininate + 2 Superoxide + 2 Hydrogen peroxide + 2 H+ (R02670, EC 1.11.1.21, 1.11.1.6). Catalysed by catalase: katA (4535765_00067), katE (4535765_00078), cat (4535765_00447); catalase-peroxidase: katG2.
* Nicotinate D-ribonucleotide <=> Nicotinate. Nicotinate D-ribonucleotide + Diphosphate + ADP + Orthophosphate <=> Nicotinate + 5-Phospho-alpha-D-ribose 1-diphosphate + ATP + H2O + H+ (R01724, EC 6.3.4.21). Catalysed by nicotinate phosphoribosyltransferase: pncB (4535765_01724).
* Nicotinate <=> Nicotinamide. Nicotinamide + H2O <=> Nicotinate + Ammonia (R01268, EC 3.5.1.19). Catalysed by nicotinamidase/pyrazinamidase: 4535765_01723.
* Nicotinate D-ribonucleotide <=> Deamino-NAD+. Deamino-NAD+ + H2O <=> AMP + Nicotinate D-ribonucleotide (R03004, EC 3.6.1.22, 3.6.1.9). Catalysed by NAD+ diphosphatase: nudC_2 (4535765_03291); nucleoside triphosphate diphosphatase: mazG.
* Nicotinate D-ribonucleotide <=> Nicotinate D-ribonucleoside. Nicotinate D-ribonucleotide + H2O <=> Nicotinate D-ribonucleoside + Orthophosphate (R03346, EC 3.1.3.5). Catalysed by 5'-nucleotidase: yhcR, 4535765_02511; 5'-nucleotidase: nagD_1; 5'/3'-nucleotidase: surE.
* Nicotinate D-ribonucleoside <=> Nicotinate. Nicotinate D-ribonucleoside + Orthophosphate <=> Nicotinate + alpha-D-Ribose 1-phosphate + H+ (R02295, EC 2.4.2.1). Catalysed by purine-nucleoside phosphorylase: punA.
* NAD+ <=> NADP+. ATP + NAD+ <=> ADP + NADP+ (R00104, EC 2.7.1.23). Catalysed by NAD+ kinase: ppnK (4535765_02758).
* NAD+ <=> Nicotinamide. NAD+ + Histone N6-acetyl-L-lysine + H2O <=> Nicotinamide + Histone-L-lysine + O-Acetyl-ADP-ribose + H+ (R10633, EC 2.3.1.286). Catalysed by NAD-dependent protein deacetylase/lipoamidase: cobB_1 (4535765_01641).
* NAD+ <=> Nicotinamide. NAD+ + Protein N6-acetyl-L-lysine + H2O <=> Nicotinamide + Protein lysine + O-Acetyl-ADP-ribose + H+ (R10634, EC 2.3.1.286). Catalysed by NAD-dependent protein deacetylase/lipoamidase: cobB_1.
* NAD+ <=> NADP+. NADPH + NAD+ + H+ <=> NADP+ + NADH + H+ (R13176, EC 7.1.1.1). Catalysed by proton-translocating NAD(P)+ transhydrogenase subunit alpha: pntAa (4535765_01643), pntAb (4535765_01644); proton-translocating NAD(P)+ transhydrogenase subunit beta: pntB (4535765_01645).
* dGDP <=> dGTP. dGTP + Pyruvate <=> dGDP + Phosphoenolpyruvate (R01858, EC 2.7.1.40). Catalysed by pyruvate kinase: pyk3.
* dGDP <=> dGMP. ATP + dGMP <=> ADP + dGDP (R02090, EC 2.7.4.8). Catalysed by guanylate kinase: gmk.
* dCDP <=> dCMP. ATP + dCMP <=> ADP + dCDP (R01665, EC 2.7.4.25). Catalysed by CMP/dCMP kinase: cmk.
